Drug metabolism - cytochrome P450 in Lentilactobacillus senioris DSM 24302 = JCM 17472
Subsystem of Lactobacillus senioris DSM 24302 = JCM 17472 (Tjmoutinho/Lactobacillus), a genome-scale metabolic model of Lentilactobacillus senioris DSM 24302 = JCM 17472. It holds 3 reactions and 3 genes.
The model file names no subsystems; reactions are grouped by the subsystem or pathway that their identifiers have in BiGG, VMH, KEGG or MetaCyc, so a group may be only a fragment of its pathway.

- NAD + 4-Hydroxy-5-phenyltetrahydro-1,3-oxazin-2-one <=> NADH + H+ + 5-Phenyl-1,3-oxazinane-2,4-dione in the cytosol. 4-hydroxy-5-phenyltetrahydro-1,3-oxazin-2-one:NAD+ oxidoreductase (EC 1.1.1.1), encoded by 1423802_._4_._peg_._1024 or 1423802_._4_._peg_._445 or 1423802_._4_._peg_._667.
- NADH + H+ + Aldophosphamide <=> NAD + Alcophosphamide in the cytosol. alcophosphamide:NAD+ oxidoreductase (EC 1.1.1.1), encoded by 1423802_._4_._peg_._1024 or 1423802_._4_._peg_._445 or 1423802_._4_._peg_._667.
- NAD + 2-Phenyl-1,3-propanediol monocarbamate <=> NADH + H+ + 3-Carbamoyl-2-phenylpropionaldehyde in the cytosol. 2-phenyl-1,3-propanediol monocarbamate:NAD+ oxidoreductase (EC 1.1.1.1), encoded by 1423802_._4_._peg_._1024 or 1423802_._4_._peg_._445 or 1423802_._4_._peg_._667.

Genes: 1423802_._4_._peg_._1024, 1423802_._4_._peg_._445, 1423802_._4_._peg_._667